One subsystem of 1263756.3 (emmamglass/PATHGENN), a genome-scale metabolic model of Mycoplasmoides pneumoniae 54089: 5 reactions and 3 genes.
The model file names no subsystems; reactions are grouped by the subsystem or pathway that their identifiers have in BiGG, VMH, KEGG or MetaCyc, so a group may be only a fragment of its pathway.
Gene identifiers with a prefix, such as uue:UUR10_0021, appear to be sequence matches in KEGG and can belong to other species.

reaction | equation | compartment | EC | gene rule | PMID
Diacylglycerol Acylhydrolase | 1,2-Diacyl-sn-glycerol + H2O <=> Carboxylic acid + Glyceride + H+ | cytosol | 3.1.1.3, 3.1.1.79 | uue:UUR10_0021 | -
Triacylglycerol acylhydrolase | Triglyceride + H2O <=> 1,2-Diacyl-sn-glycerol + Fatty acid + H+ | cytosol | 3.1.1.3 | uue:UUR10_0021 | -
UDPglucose:1,2-diacylglycerol 3-D-glucosyltransferase | UDP-glucose + 1,2-Diacyl-sn-glycerol <=> Glcbeta1->3acyl2Gro + UDP | cytosol | 2.4.1.157, 2.4.1.336 | mpn:MPN483 | -
Diglucosyl diacylglycerol synthase | Glcbeta1->3acyl2Gro + UDP-glucose <=> Diglucosyl-diacylglycerol + UDP | cytosol | 2.4.1.-, 2.4.1.315 | mpn:MPN483 | -
ATP:glycerol 3-phosphotransferase | Glycerol + ATP <=> ADP + H+ + Glycerol-3-phosphate | cytosol | 2.7.1.30 | mpm:MPNA0500 | -

Genes: uue:UUR10_0021, mpn:MPN483, mpm:MPNA0500

Subsystem: Glycerolipid metabolism